A KEGG organism pathway
Organism: Candidatus Vallotiella adelgis (Prokaryotes > Bacteria > Betaproteobacteria > Vallotiella) (part 1 of 4)
The steps and any description are KEGG's general ones. This genome's genes are matched to them by orthology.

Reaction sequence 1:
(1) Acetyl-[acyl-carrier protein] + Malonyl-[acyl-carrier protein] <=> Acetoacetyl-[acp]. Acetyl-[acyl-carrier protein] + Malonyl-[acyl-carrier protein] <=> Acetoacetyl-[acp] + CO2 + Acyl-carrier protein (R04355, EC 2.3.1.179). Catalysed by 3-oxoacyl-[acyl-carrier-protein] synthase II: fabF (GJV44_00276).
(2) Acetoacetyl-[acp] <=> (3R)-3-Hydroxybutanoyl-[acyl-carrier protein]. (3R)-3-Hydroxybutanoyl-[acyl-carrier protein] + NADP+ <=> Acetoacetyl-[acp] + NADPH + H+ (R04533, EC 1.1.1.100). Catalysed by 3-oxoacyl-[acyl-carrier protein] reductase: fabG (GJV44_00278).
(3) (3R)-3-Hydroxybutanoyl-[acyl-carrier protein] <=> But-2-enoyl-[acyl-carrier protein]. (3R)-3-Hydroxybutanoyl-[acyl-carrier protein] <=> But-2-enoyl-[acyl-carrier protein] + H2O (R04428, EC 4.2.1.59). Catalysed by 3-hydroxyacyl-[acyl-carrier-protein] dehydratase: fabZ (GJV44_00109).
(4) But-2-enoyl-[acyl-carrier protein] <=> Butyryl-[acp]. Butyryl-[acp] + NAD+ <=> But-2-enoyl-[acyl-carrier protein] + NADH + H+ (R04429, EC 1.3.1.9). Catalysed by enoyl-[acyl-carrier protein] reductase I: fabI (GJV44_00195). Alternatively: Butyryl-[acp] + NADP+ <=> But-2-enoyl-[acyl-carrier protein] + NADPH + H+ (R04430, EC 1.3.1.10). Catalysed by enoyl-[acyl-carrier protein] reductase I: fabI.
(5) Butyryl-[acp] + Malonyl-[acyl-carrier protein] <=> 3-Oxohexanoyl-[acp]. Butyryl-[acp] + Malonyl-[acyl-carrier protein] <=> 3-Oxohexanoyl-[acp] + CO2 + Acyl-carrier protein (R04952, EC 2.3.1.179). Catalysed by 3-oxoacyl-[acyl-carrier-protein] synthase II: fabF.
(6) 3-Oxohexanoyl-[acp] <=> (3R)-3-Hydroxyhexanoyl-[acyl-carrier protein]. (3R)-3-Hydroxyhexanoyl-[acyl-carrier protein] + NADP+ <=> 3-Oxohexanoyl-[acp] + NADPH + H+ (R04953, EC 1.1.1.100). Catalysed by 3-oxoacyl-[acyl-carrier protein] reductase: fabG.
(7) (3R)-3-Hydroxyhexanoyl-[acyl-carrier protein] <=> trans-Hex-2-enoyl-[acp]. (3R)-3-Hydroxyhexanoyl-[acyl-carrier protein] <=> trans-Hex-2-enoyl-[acp] + H2O (R04954, EC 4.2.1.59). Catalysed by 3-hydroxyacyl-[acyl-carrier-protein] dehydratase: fabZ.
(8) trans-Hex-2-enoyl-[acp] <=> Hexanoyl-[acp]. Hexanoyl-[acp] + NAD+ <=> trans-Hex-2-enoyl-[acp] + NADH + H+ (R04955, EC 1.3.1.9). Catalysed by enoyl-[acyl-carrier protein] reductase I: fabI. Alternatively: Hexanoyl-[acp] + NADP+ <=> trans-Hex-2-enoyl-[acp] + NADPH + H+ (R04956, EC 1.3.1.10). Catalysed by enoyl-[acyl-carrier protein] reductase I: fabI.
(9) Hexanoyl-[acp] + Malonyl-[acyl-carrier protein] <=> 3-Oxooctanoyl-[acp]. Hexanoyl-[acp] + Malonyl-[acyl-carrier protein] <=> 3-Oxooctanoyl-[acp] + CO2 + Acyl-carrier protein (R04957, EC 2.3.1.179). Catalysed by 3-oxoacyl-[acyl-carrier-protein] synthase II: fabF.
(10) 3-Oxooctanoyl-[acp] <=> (3R)-3-Hydroxyoctanoyl-[acyl-carrier protein]. (3R)-3-Hydroxyoctanoyl-[acyl-carrier protein] + NADP+ <=> 3-Oxooctanoyl-[acp] + NADPH + H+ (R04536, EC 1.1.1.100). Catalysed by 3-oxoacyl-[acyl-carrier protein] reductase: fabG.
(11) (3R)-3-Hydroxyoctanoyl-[acyl-carrier protein] <=> trans-Oct-2-enoyl-[acp]. (3R)-3-Hydroxyoctanoyl-[acyl-carrier protein] <=> trans-Oct-2-enoyl-[acp] + H2O (R04537, EC 4.2.1.59). Catalysed by 3-hydroxyacyl-[acyl-carrier-protein] dehydratase: fabZ.
(12) trans-Oct-2-enoyl-[acp] <=> Octanoyl-[acp]. Octanoyl-[acp] + NAD+ <=> trans-Oct-2-enoyl-[acp] + NADH + H+ (R04958, EC 1.3.1.9). Catalysed by enoyl-[acyl-carrier protein] reductase I: fabI. Alternatively: Octanoyl-[acp] + NADP+ <=> trans-Oct-2-enoyl-[acp] + NADPH + H+ (R04959, EC 1.3.1.10). Catalysed by enoyl-[acyl-carrier protein] reductase I: fabI.
(13) Octanoyl-[acp] + Malonyl-[acyl-carrier protein] <=> 3-Oxodecanoyl-[acp]. Octanoyl-[acp] + Malonyl-[acyl-carrier protein] <=> 3-Oxodecanoyl-[acp] + CO2 + Acyl-carrier protein (R04960, EC 2.3.1.179). Catalysed by 3-oxoacyl-[acyl-carrier-protein] synthase II: fabF.
(14) 3-Oxodecanoyl-[acp] <=> (3R)-3-Hydroxydecanoyl-[acyl-carrier protein]. (3R)-3-Hydroxydecanoyl-[acyl-carrier protein] + NADP+ <=> 3-Oxodecanoyl-[acp] + NADPH (R04534, EC 1.1.1.100). Catalysed by 3-oxoacyl-[acyl-carrier protein] reductase: fabG.
(15) (3R)-3-Hydroxydecanoyl-[acyl-carrier protein] <=> trans-Dec-2-enoyl-[acp]. (3R)-3-Hydroxydecanoyl-[acyl-carrier protein] <=> trans-Dec-2-enoyl-[acp] + H2O (R04535, EC 4.2.1.59). Catalysed by 3-hydroxyacyl-[acyl-carrier-protein] dehydratase: fabZ.
(16) trans-Dec-2-enoyl-[acp] <=> Decanoyl-[acp]. Decanoyl-[acp] + NAD+ <=> trans-Dec-2-enoyl-[acp] + NADH + H+ (R04961, EC 1.3.1.9). Catalysed by enoyl-[acyl-carrier protein] reductase I: fabI. Alternatively: Decanoyl-[acp] + NADP+ <=> trans-Dec-2-enoyl-[acp] + NADPH + H+ (R04962, EC 1.3.1.10). Catalysed by enoyl-[acyl-carrier protein] reductase I: fabI.
(17) Decanoyl-[acp] + Malonyl-[acyl-carrier protein] <=> 3-Oxododecanoyl-[acp]. Decanoyl-[acp] + Malonyl-[acyl-carrier protein] <=> 3-Oxododecanoyl-[acp] + CO2 + Acyl-carrier protein (R04963, EC 2.3.1.179). Catalysed by 3-oxoacyl-[acyl-carrier-protein] synthase II: fabF.
(18) 3-Oxododecanoyl-[acp] <=> (3R)-3-Hydroxydodecanoyl-[acyl-carrier protein]. (3R)-3-Hydroxydodecanoyl-[acyl-carrier protein] + NADP+ <=> 3-Oxododecanoyl-[acp] + NADPH + H+ (R04964, EC 1.1.1.100). Catalysed by 3-oxoacyl-[acyl-carrier protein] reductase: fabG.
(19) (3R)-3-Hydroxydodecanoyl-[acyl-carrier protein] <=> trans-Dodec-2-enoyl-[acp]. (3R)-3-Hydroxydodecanoyl-[acyl-carrier protein] <=> trans-Dodec-2-enoyl-[acp] + H2O (R04965, EC 4.2.1.59). Catalysed by 3-hydroxyacyl-[acyl-carrier-protein] dehydratase: fabZ.
(20) trans-Dodec-2-enoyl-[acp] <=> Dodecanoyl-[acyl-carrier protein]. Dodecanoyl-[acyl-carrier protein] + NAD+ <=> trans-Dodec-2-enoyl-[acp] + NADH + H+ (R04724, EC 1.3.1.9). Catalysed by enoyl-[acyl-carrier protein] reductase I: fabI. Alternatively: Dodecanoyl-[acyl-carrier protein] + NADP+ <=> trans-Dodec-2-enoyl-[acp] + NADPH + H+ (R04725, EC 1.3.1.10). Catalysed by enoyl-[acyl-carrier protein] reductase I: fabI.
(21) Dodecanoyl-[acyl-carrier protein] + Malonyl-[acyl-carrier protein] <=> 3-Oxotetradecanoyl-[acp]. Dodecanoyl-[acyl-carrier protein] + Malonyl-[acyl-carrier protein] <=> 3-Oxotetradecanoyl-[acp] + CO2 + Acyl-carrier protein (R04726, EC 2.3.1.179). Catalysed by 3-oxoacyl-[acyl-carrier-protein] synthase II: fabF.
(22) 3-Oxotetradecanoyl-[acp] <=> (3R)-3-Hydroxytetradecanoyl-[acyl-carrier protein]. (3R)-3-Hydroxytetradecanoyl-[acyl-carrier protein] + NADP+ <=> 3-Oxotetradecanoyl-[acp] + NADPH + H+ (R04566, EC 1.1.1.100). Catalysed by 3-oxoacyl-[acyl-carrier protein] reductase: fabG.
(23) (3R)-3-Hydroxytetradecanoyl-[acyl-carrier protein] <=> trans-Tetradec-2-enoyl-[acp]. (3R)-3-Hydroxytetradecanoyl-[acyl-carrier protein] <=> trans-Tetradec-2-enoyl-[acp] + H2O (R04568, EC 4.2.1.59). Catalysed by 3-hydroxyacyl-[acyl-carrier-protein] dehydratase: fabZ.
(24) trans-Tetradec-2-enoyl-[acp] <=> Tetradecanoyl-[acp]. Tetradecanoyl-[acp] + NAD+ <=> trans-Tetradec-2-enoyl-[acp] + NADH + H+ (R04966, EC 1.3.1.9). Catalysed by enoyl-[acyl-carrier protein] reductase I: fabI. Alternatively: Tetradecanoyl-[acp] + NADP+ <=> trans-Tetradec-2-enoyl-[acp] + NADPH + H+ (R04967, EC 1.3.1.10). Catalysed by enoyl-[acyl-carrier protein] reductase I: fabI.
(25) Tetradecanoyl-[acp] + Malonyl-[acyl-carrier protein] <=> 3-Oxohexadecanoyl-[acp]. Tetradecanoyl-[acp] + Malonyl-[acyl-carrier protein] <=> 3-Oxohexadecanoyl-[acp] + CO2 + Acyl-carrier protein (R04968, EC 2.3.1.179). Catalysed by 3-oxoacyl-[acyl-carrier-protein] synthase II: fabF.
(26) 3-Oxohexadecanoyl-[acp] <=> (3R)-3-Hydroxypalmitoyl-[acyl-carrier protein]. (3R)-3-Hydroxypalmitoyl-[acyl-carrier protein] + NADP+ <=> 3-Oxohexadecanoyl-[acp] + NADPH + H+ (R04543, EC 1.1.1.100). Catalysed by 3-oxoacyl-[acyl-carrier protein] reductase: fabG.
(27) (3R)-3-Hydroxypalmitoyl-[acyl-carrier protein] <=> trans-Hexadec-2-enoyl-[acp]. (3R)-3-Hydroxypalmitoyl-[acyl-carrier protein] <=> trans-Hexadec-2-enoyl-[acp] + H2O (R04544, EC 4.2.1.59). Catalysed by 3-hydroxyacyl-[acyl-carrier-protein] dehydratase: fabZ.
(28) trans-Hexadec-2-enoyl-[acp] <=> Hexadecanoyl-[acp]. Hexadecanoyl-[acp] + NAD+ <=> trans-Hexadec-2-enoyl-[acp] + NADH + H+ (R04969, EC 1.3.1.9). Catalysed by enoyl-[acyl-carrier protein] reductase I: fabI. Alternatively: Hexadecanoyl-[acp] + NADP+ <=> trans-Hexadec-2-enoyl-[acp] + NADPH + H+ (R04970, EC 1.3.1.10). Catalysed by enoyl-[acyl-carrier protein] reductase I: fabI.

Reaction sequence 2:
(1) Acetyl-CoA + Oxaloacetate <=> Citrate. Citrate + CoA <=> Acetyl-CoA + H2O + Oxaloacetate (R00351, EC 2.3.3.1). Catalysed by citrate synthase: gltA (GJV44_00631).
(2) Citrate <=> Isocitrate. Citrate <=> cis-Aconitate + H2O (R01325, EC 4.2.1.3). Catalysed by aconitate hydratase: citB (GJV44_00640). Then: Isocitrate <=> cis-Aconitate + H2O (R01900, EC 4.2.1.3). Catalysed by aconitate hydratase: citB. Alternatively: Citrate <=> Isocitrate (R01324, EC 4.2.1.3). Catalysed by aconitate hydratase: citB.
(3) Isocitrate <=> 2-Oxoglutarate. Isocitrate + NADP+ <=> Oxalosuccinate + NADPH + H+ (R01899, EC 1.1.1.42). Catalysed by isocitrate dehydrogenase: icd (GJV44_00381). Then: Oxalosuccinate <=> 2-Oxoglutarate + CO2 (R00268, EC 1.1.1.42). Catalysed by isocitrate dehydrogenase: icd. Alternatively: Isocitrate + NADP+ <=> 2-Oxoglutarate + CO2 + NADPH + H+ (R00267, EC 1.1.1.42). Catalysed by isocitrate dehydrogenase: icd.
(4) 2-Oxoglutarate + Enzyme N6-(lipoyl)lysine => [Dihydrolipoyllysine-residue succinyltransferase] S-succinyldihydrolipoyllysine. 2-Oxoglutarate + Thiamin diphosphate <=> 3-Carboxy-1-hydroxypropyl-ThPP + CO2 (R00621, EC 1.2.4.2). Catalysed by 2-oxoglutarate dehydrogenase E1 component: sucA (GJV44_00135). Then: 3-Carboxy-1-hydroxypropyl-ThPP + Enzyme N6-(lipoyl)lysine <=> [Dihydrolipoyllysine-residue succinyltransferase] S-succinyldihydrolipoyllysine + Thiamin diphosphate (R03316, EC 1.2.4.2). Catalysed by 2-oxoglutarate dehydrogenase E1 component: sucA. Alternatively: 2-Oxoglutarate + Enzyme N6-(lipoyl)lysine <=> [Dihydrolipoyllysine-residue succinyltransferase] S-succinyldihydrolipoyllysine + CO2 (R01700, EC 1.2.4.2). Catalysed by 2-oxoglutarate dehydrogenase E1 component: sucA.
(5) [Dihydrolipoyllysine-residue succinyltransferase] S-succinyldihydrolipoyllysine => Succinyl-CoA + Enzyme N6-(dihydrolipoyl)lysine. Succinyl-CoA + Enzyme N6-(dihydrolipoyl)lysine <=> CoA + [Dihydrolipoyllysine-residue succinyltransferase] S-succinyldihydrolipoyllysine (R02570, EC 2.3.1.61). Catalysed by 2-oxoglutarate dehydrogenase E2 component (dihydrolipoamide succinyltransferase): sucB (GJV44_00134).
(6) Enzyme N6-(dihydrolipoyl)lysine <=> Enzyme N6-(lipoyl)lysine. Enzyme N6-(dihydrolipoyl)lysine + NAD+ <=> Enzyme N6-(lipoyl)lysine + NADH + H+ (R07618, EC 1.8.1.4). Catalysed by dihydrolipoyl dehydrogenase: lpdG (GJV44_00133).
(7) Succinyl-CoA <=> Succinate. ATP + Succinate + CoA <=> ADP + Orthophosphate + Succinyl-CoA (R00405, EC 6.2.1.5). Catalysed by succinyl-CoA synthetase alpha subunit: sucD (GJV44_00760); succinyl-CoA synthetase beta subunit: sucC (GJV44_00761).
(8) Succinate <=> Fumarate. Quinone + Succinate <=> Hydroquinone + Fumarate (R02164, EC 1.3.5.1). Catalysed by succinate dehydrogenase flavoprotein subunit: sdhA (GJV44_00634); succinate dehydrogenase iron-sulfur subunit: sdhB (GJV44_00633); succinate dehydrogenase cytochrome b subunit: sdhC (GJV44_00636); succinate dehydrogenase membrane anchor subunit: sdhD (GJV44_00635).
(9) Fumarate <=> (S)-Malate. (S)-Malate <=> Fumarate + H2O (R01082, EC 4.2.1.2). Catalysed by fumarate hydratase, class I: fumA (GJV44_00557).
(10) (S)-Malate <=> Oxaloacetate. (S)-Malate + NAD+ <=> Oxaloacetate + NADH + H+ (R00342, EC 1.1.1.37). Catalysed by malate dehydrogenase: mdh (GJV44_00638).

Reaction sequence 3:
(1) Pyruvate <=> (S)-2-Acetolactate. (S)-2-Acetolactate + CO2 <=> 2 Pyruvate (R00226, EC 2.2.1.6). Catalysed by acetolactate synthase I/II/III large subunit: ilvI (GJV44_00670); acetolactate synthase I/III small subunit: ilvH (GJV44_00669).
(2) (S)-2-Acetolactate <=> 3-Hydroxy-3-methyl-2-oxobutanoic acid (R05071, EC 1.1.1.86). Catalysed by ketol-acid reductoisomerase: ilvC (GJV44_00668).
(3) 3-Hydroxy-3-methyl-2-oxobutanoic acid => (R)-2,3-Dihydroxy-3-methylbutanoate. (R)-2,3-Dihydroxy-3-methylbutanoate + NADP+ <=> 3-Hydroxy-3-methyl-2-oxobutanoic acid + NADPH + H+ (R04440, EC 1.1.1.86). Catalysed by ketol-acid reductoisomerase: ilvC.
Alternative to steps 2-3: (S)-2-Acetolactate => (R)-2,3-Dihydroxy-3-methylbutanoate. (R)-2,3-Dihydroxy-3-methylbutanoate + NADP+ <=> (S)-2-Acetolactate + NADPH + H+ (R04439, EC 1.1.1.86). Catalysed by ketol-acid reductoisomerase: ilvC.
(4) (R)-2,3-Dihydroxy-3-methylbutanoate <=> 3-Methyl-2-oxobutanoic acid. (R)-2,3-Dihydroxy-3-methylbutanoate <=> 3-Methyl-2-oxobutanoic acid + H2O (R04441, EC 4.2.1.9). Catalysed by dihydroxy-acid dehydratase: ilvD (GJV44_00357).
(5) 3-Methyl-2-oxobutanoic acid <=> L-Valine. L-Valine + 2-Oxoglutarate <=> 3-Methyl-2-oxobutanoic acid + L-Glutamate (R01214, EC 2.6.1.42). Catalysed by branched-chain amino acid aminotransferase: ilvE (GJV44_00756).
(6) New starting compound: 2-Oxobutanoate <=> (S)-2-Aceto-2-hydroxybutanoate. Pyruvate + 2-Oxobutanoate <=> (S)-2-Aceto-2-hydroxybutanoate + CO2 (R08648, EC 2.2.1.6). Catalysed by acetolactate synthase I/II/III large subunit: ilvI; acetolactate synthase I/III small subunit: ilvH.
(7) (S)-2-Aceto-2-hydroxybutanoate <=> (R)-3-Hydroxy-3-methyl-2-oxopentanoate (R05069, EC 1.1.1.86). Catalysed by ketol-acid reductoisomerase: ilvC.
(8) (R)-3-Hydroxy-3-methyl-2-oxopentanoate => (R)-2,3-Dihydroxy-3-methylpentanoate. (R)-2,3-Dihydroxy-3-methylpentanoate + NADP+ <=> (R)-3-Hydroxy-3-methyl-2-oxopentanoate + NADPH + H+ (R05068, EC 1.1.1.86). Catalysed by ketol-acid reductoisomerase: ilvC.
(9) (R)-2,3-Dihydroxy-3-methylpentanoate <=> (S)-3-Methyl-2-oxopentanoic acid. (R)-2,3-Dihydroxy-3-methylpentanoate <=> (S)-3-Methyl-2-oxopentanoic acid + H2O (R05070, EC 4.2.1.9). Catalysed by dihydroxy-acid dehydratase: ilvD.
(10) (S)-3-Methyl-2-oxopentanoic acid <=> L-Isoleucine. L-Isoleucine + 2-Oxoglutarate <=> (S)-3-Methyl-2-oxopentanoic acid + L-Glutamate (R02199, EC 2.6.1.42). Catalysed by branched-chain amino acid aminotransferase: ilvE.

Reaction sequence 4:
(1) 5-Phospho-alpha-D-ribose 1-diphosphate + L-Glutamine <=> 5-Phosphoribosylamine. 5-Phosphoribosylamine + Diphosphate + L-Glutamate <=> L-Glutamine + 5-Phospho-alpha-D-ribose 1-diphosphate + H2O (R01072, EC 2.4.2.14). Catalysed by amidophosphoribosyltransferase: purF (GJV44_00616).
(2) 5-Phosphoribosylamine <=> 5'-Phosphoribosylglycinamide. ATP + 5-Phosphoribosylamine + Glycine <=> ADP + Orthophosphate + 5'-Phosphoribosylglycinamide (R04144, EC 6.3.4.13). Catalysed by phosphoribosylamine---glycine ligase: purD (GJV44_00674).
(3) 5'-Phosphoribosylglycinamide <=> 5'-Phosphoribosyl-N-formylglycinamide. 10-Formyltetrahydrofolate + 5'-Phosphoribosylglycinamide <=> Tetrahydrofolate + 5'-Phosphoribosyl-N-formylglycinamide (R04325, EC 2.1.2.2). Catalysed by phosphoribosylglycinamide formyltransferase 1: purN (GJV44_00376).
(4) 5'-Phosphoribosyl-N-formylglycinamide <=> 2-(Formamido)-N1-(5'-phosphoribosyl)acetamidine. ATP + 5'-Phosphoribosyl-N-formylglycinamide + L-Glutamine + H2O <=> ADP + Orthophosphate + 2-(Formamido)-N1-(5'-phosphoribosyl)acetamidine + L-Glutamate (R04463, EC 6.3.5.3). Catalysed by phosphoribosylformylglycinamidine synthase: purL (GJV44_00534).
(5) 2-(Formamido)-N1-(5'-phosphoribosyl)acetamidine <=> Aminoimidazole ribotide. ATP + 2-(Formamido)-N1-(5'-phosphoribosyl)acetamidine <=> ADP + Orthophosphate + Aminoimidazole ribotide (R04208, EC 6.3.3.1). Catalysed by phosphoribosylformylglycinamidine cyclo-ligase: purM (GJV44_00397).
(6) Aminoimidazole ribotide <=> 5-Carboxyamino-1-(5-phospho-D-ribosyl)imidazole. ATP + Aminoimidazole ribotide + HCO3- <=> ADP + Orthophosphate + 5-Carboxyamino-1-(5-phospho-D-ribosyl)imidazole (R07404, EC 6.3.4.18). Catalysed by 5-(carboxyamino)imidazole ribonucleotide synthase: purK (GJV44_00748).
(7) 5-Carboxyamino-1-(5-phospho-D-ribosyl)imidazole <=> 1-(5-Phospho-D-ribosyl)-5-amino-4-imidazolecarboxylate (R07405, EC 5.4.99.18). Catalysed by 5-(carboxyamino)imidazole ribonucleotide mutase: purE (GJV44_00749).
(8) 1-(5-Phospho-D-ribosyl)-5-amino-4-imidazolecarboxylate <=> 1-(5'-Phosphoribosyl)-5-amino-4-(N-succinocarboxamide)-imidazole. ATP + 1-(5-Phospho-D-ribosyl)-5-amino-4-imidazolecarboxylate + L-Aspartate <=> ADP + Orthophosphate + 1-(5'-Phosphoribosyl)-5-amino-4-(N-succinocarboxamide)-imidazole (R04591, EC 6.3.2.6). Catalysed by phosphoribosylaminoimidazole-succinocarboxamide synthase: purC (GJV44_00750).
(9) 1-(5'-Phosphoribosyl)-5-amino-4-(N-succinocarboxamide)-imidazole <=> 1-(5'-Phosphoribosyl)-5-amino-4-imidazolecarboxamide. 1-(5'-Phosphoribosyl)-5-amino-4-(N-succinocarboxamide)-imidazole <=> Fumarate + 1-(5'-Phosphoribosyl)-5-amino-4-imidazolecarboxamide (R04559, EC 4.3.2.2). Catalysed by adenylosuccinate lyase: purB (GJV44_00421).
(10) 1-(5'-Phosphoribosyl)-5-amino-4-imidazolecarboxamide <=> 1-(5'-Phosphoribosyl)-5-formamido-4-imidazolecarboxamide. 10-Formyltetrahydrofolate + 1-(5'-Phosphoribosyl)-5-amino-4-imidazolecarboxamide <=> Tetrahydrofolate + 1-(5'-Phosphoribosyl)-5-formamido-4-imidazolecarboxamide (R04560, EC 2.1.2.3). Catalysed by phosphoribosylaminoimidazolecarboxamide formyltransferase / IMP cyclohydrolase: purH (GJV44_00782).
(11) 1-(5'-Phosphoribosyl)-5-formamido-4-imidazolecarboxamide <=> IMP. IMP + H2O <=> 1-(5'-Phosphoribosyl)-5-formamido-4-imidazolecarboxamide (R01127, EC 3.5.4.10). Catalysed by phosphoribosylaminoimidazolecarboxamide formyltransferase / IMP cyclohydrolase: purH.

Reaction sequence 5:
(1) L-Aspartate <=> 4-Phospho-L-aspartate. ATP + L-Aspartate <=> ADP + 4-Phospho-L-aspartate (R00480, EC 2.7.2.4). Catalysed by aspartate kinase: GJV44_00562.
(2) 4-Phospho-L-aspartate <=> L-Aspartate 4-semialdehyde. L-Aspartate 4-semialdehyde + Orthophosphate + NADP+ <=> 4-Phospho-L-aspartate + NADPH + H+ (R02291, EC 1.2.1.11). Catalysed by aspartate-semialdehyde dehydrogenase: asd (GJV44_00627).
(3) L-Aspartate 4-semialdehyde <=> (2S,4S)-4-Hydroxy-2,3,4,5-tetrahydrodipicolinate. L-Aspartate 4-semialdehyde + Pyruvate <=> (2S,4S)-4-Hydroxy-2,3,4,5-tetrahydrodipicolinate + H2O (R10147, EC 4.3.3.7). Catalysed by 4-hydroxy-tetrahydrodipicolinate synthase: dapA (GJV44_00573).
(4) (2S,4S)-4-Hydroxy-2,3,4,5-tetrahydrodipicolinate <=> 2,3,4,5-Tetrahydrodipicolinate. 2,3,4,5-Tetrahydrodipicolinate + NAD+ + H2O <=> (2S,4S)-4-Hydroxy-2,3,4,5-tetrahydrodipicolinate + NADH + H+ (R04198, EC 1.17.1.8). Catalysed by 4-hydroxy-tetrahydrodipicolinate reductase: dapB (GJV44_00428). Alternatively: 2,3,4,5-Tetrahydrodipicolinate + NADP+ + H2O <=> (2S,4S)-4-Hydroxy-2,3,4,5-tetrahydrodipicolinate + NADPH + H+ (R04199, EC 1.17.1.8). Catalysed by 4-hydroxy-tetrahydrodipicolinate reductase: dapB.
(5) 2,3,4,5-Tetrahydrodipicolinate <=> N-Succinyl-2-L-amino-6-oxoheptanedioate. Succinyl-CoA + 2,3,4,5-Tetrahydrodipicolinate + H2O <=> CoA + N-Succinyl-2-L-amino-6-oxoheptanedioate (R04365, EC 2.3.1.117). Catalysed by 2,3,4,5-tetrahydropyridine-2,6-dicarboxylate N-succinyltransferase: dapD (GJV44_00123).
(6) N-Succinyl-2-L-amino-6-oxoheptanedioate <=> N-Succinyl-LL-2,6-diaminoheptanedioate. N-Succinyl-LL-2,6-diaminoheptanedioate + 2-Oxoglutarate <=> N-Succinyl-2-L-amino-6-oxoheptanedioate + L-Glutamate (R04475, EC 2.6.1.17). Catalysed by N-succinyldiaminopimelate aminotransferase: dapL (GJV44_00122).
(7) N-Succinyl-LL-2,6-diaminoheptanedioate <=> LL-2,6-Diaminoheptanedioate. N-Succinyl-LL-2,6-diaminoheptanedioate + H2O <=> Succinate + LL-2,6-Diaminoheptanedioate (R02734, EC 3.5.1.18). Catalysed by succinyl-diaminopimelate desuccinylase: dapE (GJV44_00124).
(8) LL-2,6-Diaminoheptanedioate <=> meso-2,6-Diaminoheptanedioate (R02735, EC 5.1.1.7). Catalysed by diaminopimelate epimerase: dapF (GJV44_00878).
(9) meso-2,6-Diaminoheptanedioate <=> L-Lysine. meso-2,6-Diaminoheptanedioate <=> L-Lysine + CO2 (R00451, EC 4.1.1.20). Catalysed by diaminopimelate decarboxylase: lysA (GJV44_00530).

Reaction sequence 6:
(1) ADP <=> dADP. dADP + Thioredoxin disulfide + H2O <=> Thioredoxin + ADP (R02017, EC 1.17.4.1). Catalysed by ribonucleoside-diphosphate reductase alpha chain: GJV44_00447; ribonucleoside-diphosphate reductase beta chain: nrdB (GJV44_00446).
(2) dADP <=> dATP. ATP + dADP <=> ADP + dATP (R01137, EC 2.7.4.6). Catalysed by nucleoside-diphosphate kinase: ndk (GJV44_00179).
(3) New starting compound: GDP <=> dGDP. dGDP + Thioredoxin disulfide + H2O <=> GDP + Thioredoxin (R02019, EC 1.17.4.1). Catalysed by ribonucleoside-diphosphate reductase alpha chain: GJV44_00447; ribonucleoside-diphosphate reductase beta chain: nrdB.
(4) dGDP <=> dGTP. ATP + dGDP <=> ADP + dGTP (R01857, EC 2.7.4.6). Catalysed by nucleoside-diphosphate kinase: ndk.
(5) New starting compound: CDP <=> dCDP. dCDP + Thioredoxin disulfide + H2O <=> Thioredoxin + CDP (R02024, EC 1.17.4.1). Catalysed by ribonucleoside-diphosphate reductase alpha chain: GJV44_00447; ribonucleoside-diphosphate reductase beta chain: nrdB.
(6) dCDP <=> dCTP. ATP + dCDP <=> ADP + dCTP (R02326, EC 2.7.4.6). Catalysed by nucleoside-diphosphate kinase: ndk.
(7) New starting compound: UDP <=> dUDP. dUDP + Thioredoxin disulfide + H2O <=> Thioredoxin + UDP (R02018, EC 1.17.4.1). Catalysed by ribonucleoside-diphosphate reductase alpha chain: GJV44_00447; ribonucleoside-diphosphate reductase beta chain: nrdB.
(8) dUDP <=> dUTP. ATP + dUDP <=> ADP + dUTP (R02331, EC 2.7.4.6). Catalysed by nucleoside-diphosphate kinase: ndk.

Reaction sequence 7:
(1) GTP <=> Formamidopyrimidine nucleoside triphosphate. GTP + H2O <=> Formamidopyrimidine nucleoside triphosphate (R00428, EC 3.5.4.16). Catalysed by GTP cyclohydrolase IB: folE2 (GJV44_00225).
(2) Formamidopyrimidine nucleoside triphosphate <=> 2,5-Diaminopyrimidine nucleoside triphosphate. Formamidopyrimidine nucleoside triphosphate + H2O <=> 2,5-Diaminopyrimidine nucleoside triphosphate + Formate (R05046, EC 3.5.4.16). Catalysed by GTP cyclohydrolase IB: folE2.
(3) 2,5-Diaminopyrimidine nucleoside triphosphate <=> 2,5-Diamino-6-(5'-triphosphoryl-3',4'-trihydroxy-2'-oxopentyl)-amino-4-oxopyrimidine (R05048, EC 3.5.4.16). Catalysed by GTP cyclohydrolase IB: folE2.
(4) 2,5-Diamino-6-(5'-triphosphoryl-3',4'-trihydroxy-2'-oxopentyl)-amino-4-oxopyrimidine <=> 7,8-Dihydroneopterin 3'-triphosphate. 7,8-Dihydroneopterin 3'-triphosphate + H2O <=> 2,5-Diamino-6-(5'-triphosphoryl-3',4'-trihydroxy-2'-oxopentyl)-amino-4-oxopyrimidine (R04639, EC 3.5.4.16). Catalysed by GTP cyclohydrolase IB: folE2.
(5) 7,8-Dihydroneopterin 3'-triphosphate <=> 6-Carboxy-5,6,7,8-tetrahydropterin. 7,8-Dihydroneopterin 3'-triphosphate + H2O <=> 6-Carboxy-5,6,7,8-tetrahydropterin + Acetaldehyde + Triphosphate (R09959, EC 4.1.2.50). Catalysed by 6-pyruvoyltetrahydropterin/6-carboxytetrahydropterin synthase: queD (GJV44_00900).
(6) 6-Carboxy-5,6,7,8-tetrahydropterin <=> 7-Carboxy-7-carbaguanine. 6-Carboxy-5,6,7,8-tetrahydropterin <=> 7-Carboxy-7-carbaguanine + Ammonia (R10002, EC 4.3.99.3). Catalysed by 7-carboxy-7-deazaguanine synthase: queE (GJV44_00901).
(7) 7-Carboxy-7-carbaguanine <=> 7-Cyano-7-carbaguanine. 2 ATP + Ammonia + 7-Carboxy-7-carbaguanine <=> 2 AMP + 2 Diphosphate + 7-Cyano-7-carbaguanine (R09978, EC 6.3.4.20). Catalysed by 7-cyano-7-deazaguanine synthase: queC (GJV44_00902).
(8) 7-Cyano-7-carbaguanine <=> 7-Aminomethyl-7-carbaguanine. 7-Aminomethyl-7-carbaguanine + 2 NADP+ <=> 7-Cyano-7-carbaguanine + 2 NADPH + 2 H+ (R07605, EC 1.7.1.13). Catalysed by 7-cyano-7-deazaguanine reductase: queF (GJV44_00801).

Reaction sequence 8:
(1) Phosphoenolpyruvate + D-Erythrose 4-phosphate <=> 2-Dehydro-3-deoxy-D-arabino-heptonate 7-phosphate. Phosphoenolpyruvate + D-Erythrose 4-phosphate + H2O <=> 2-Dehydro-3-deoxy-D-arabino-heptonate 7-phosphate + Orthophosphate (R01826, EC 2.5.1.54). Catalysed by 3-deoxy-7-phosphoheptulonate synthase: aroG (GJV44_00409).
(2) 2-Dehydro-3-deoxy-D-arabino-heptonate 7-phosphate <=> 3-Dehydroquinate. 2-Dehydro-3-deoxy-D-arabino-heptonate 7-phosphate <=> 3-Dehydroquinate + Orthophosphate (R03083, EC 4.2.3.4). Catalysed by 3-dehydroquinate synthase: aroB (GJV44_00525).
(3) 3-Dehydroquinate <=> 3-Dehydroshikimate. 3-Dehydroquinate <=> 3-Dehydroshikimate + H2O (R03084, EC 4.2.1.10). Catalysed by 3-dehydroquinate dehydratase II: aroQ (GJV44_00440).
(4) 3-Dehydroshikimate <=> Shikimate. Shikimate + NADP+ <=> 3-Dehydroshikimate + NADPH + H+ (R02413, EC 1.1.1.25). Catalysed by shikimate dehydrogenase: aroE (GJV44_00438).
(5) Shikimate <=> Shikimate 3-phosphate. ATP + Shikimate <=> ADP + Shikimate 3-phosphate (R02412, EC 2.7.1.71). Catalysed by shikimate kinase: aroK (GJV44_00526).
(6) Shikimate 3-phosphate <=> 5-O-(1-Carboxyvinyl)-3-phosphoshikimate. Phosphoenolpyruvate + Shikimate 3-phosphate <=> Orthophosphate + 5-O-(1-Carboxyvinyl)-3-phosphoshikimate (R03460, EC 2.5.1.19). Catalysed by 3-phosphoshikimate 1-carboxyvinyltransferase: aroA (GJV44_00313).
(7) 5-O-(1-Carboxyvinyl)-3-phosphoshikimate <=> Chorismate. 5-O-(1-Carboxyvinyl)-3-phosphoshikimate <=> Chorismate + Orthophosphate (R01714, EC 4.2.3.5). Catalysed by chorismate synthase: aroC (GJV44_00212).

Reaction sequence 9:
(1) D-Fructose 6-phosphate <=> D-Glucosamine 6-phosphate. L-Glutamine + D-Fructose 6-phosphate <=> L-Glutamate + D-Glucosamine 6-phosphate (R00768, EC 2.6.1.16). Catalysed by glutamine---fructose-6-phosphate transaminase (isomerizing): glmS (GJV44_00034).
(2) D-Glucosamine 6-phosphate <=> alpha-D-Glucosamine 1-phosphate. alpha-D-Glucosamine 1-phosphate <=> D-Glucosamine 6-phosphate (R02060, EC 5.4.2.10). Catalysed by phosphoglucosamine mutase: glmM (GJV44_00242).
(3) alpha-D-Glucosamine 1-phosphate <=> N-Acetyl-alpha-D-glucosamine 1-phosphate. Acetyl-CoA + alpha-D-Glucosamine 1-phosphate <=> CoA + N-Acetyl-alpha-D-glucosamine 1-phosphate (R05332, EC 2.3.1.157). Catalysed by bifunctional UDP-N-acetylglucosamine pyrophosphorylase / glucosamine-1-phosphate N-acetyltransferase: glmU (GJV44_00033).
(4) N-Acetyl-alpha-D-glucosamine 1-phosphate <=> UDP-N-acetyl-alpha-D-glucosamine. UTP + N-Acetyl-alpha-D-glucosamine 1-phosphate <=> Diphosphate + UDP-N-acetyl-alpha-D-glucosamine (R00416, EC 2.7.7.23). Catalysed by bifunctional UDP-N-acetylglucosamine pyrophosphorylase / glucosamine-1-phosphate N-acetyltransferase: glmU.
(5) UDP-N-acetyl-alpha-D-glucosamine <=> UDP-N-acetyl-3-(1-carboxyvinyl)-D-glucosamine. Phosphoenolpyruvate + UDP-N-acetyl-alpha-D-glucosamine <=> UDP-N-acetyl-3-(1-carboxyvinyl)-D-glucosamine + Orthophosphate (R00660, EC 2.5.1.7). Catalysed by UDP-N-acetylglucosamine 1-carboxyvinyltransferase: murA (GJV44_00517).
(6) UDP-N-acetyl-3-(1-carboxyvinyl)-D-glucosamine <=> UDP-N-acetylmuramate. UDP-N-acetylmuramate + NAD+ <=> UDP-N-acetyl-3-(1-carboxyvinyl)-D-glucosamine + NADH + H+ (R03191, EC 1.3.1.98). Catalysed by UDP-N-acetylmuramate dehydrogenase: murB (GJV44_00393). Alternatively: UDP-N-acetylmuramate + NADP+ <=> UDP-N-acetyl-3-(1-carboxyvinyl)-D-glucosamine + NADPH + H+ (R03192, EC 1.3.1.98). Catalysed by UDP-N-acetylmuramate dehydrogenase: murB.

Reaction sequence 10:
(1) Glycerone phosphate <=> D-Glyceraldehyde 3-phosphate. D-Glyceraldehyde 3-phosphate <=> Glycerone phosphate (R01015, EC 5.3.1.1). Catalysed by triosephosphate isomerase (TIM): tpiA (GJV44_00661).
(2) D-Glyceraldehyde 3-phosphate <=> 3-Phospho-D-glyceroyl phosphate. D-Glyceraldehyde 3-phosphate + Orthophosphate + NAD+ <=> 3-Phospho-D-glyceroyl phosphate + NADH + H+ (R01061, EC 1.2.1.12). Catalysed by glyceraldehyde 3-phosphate dehydrogenase (phosphorylating): gap1 (GJV44_00431).
(3) 3-Phospho-D-glyceroyl phosphate <=> 3-Phospho-D-glycerate. ATP + 3-Phospho-D-glycerate <=> ADP + 3-Phospho-D-glyceroyl phosphate (R01512, EC 2.7.2.3). Catalysed by phosphoglycerate kinase: pgk (GJV44_00753).
(4) 3-Phospho-D-glycerate <=> 2-Phospho-D-glycerate. 2-Phospho-D-glycerate <=> 3-Phospho-D-glycerate (R01518, EC 5.4.2.11). Catalysed by 2,3-bisphosphoglycerate-dependent phosphoglycerate mutase: gpmA (GJV44_00832).
(5) 2-Phospho-D-glycerate <=> Phosphoenolpyruvate. 2-Phospho-D-glycerate <=> Phosphoenolpyruvate + H2O (R00658, EC 4.2.1.11). Catalysed by enolase 1/2/3: eno (GJV44_00577).
(6) Phosphoenolpyruvate <=> Pyruvate. ATP + Pyruvate <=> ADP + Phosphoenolpyruvate (R00200, EC 2.7.1.40). Catalysed by pyruvate kinase: pykA (GJV44_00752).

Reaction sequence 11:
(1) L-Aspartate <=> 4-Phospho-L-aspartate. Reaction R00480 (GJV44_00562), as in step 1 of reaction sequence 5.

The pathway described above: Metabolic pathways - Candidatus Vallotiella adelgis
KEGG pathway vcv01100
Class: Pathway map
